1497953.0 (lanl/friendlyNets): One carbon pool by folate
Organism: Bacteroidales bacterium KA00251
10 reactions and 7 genes.
The model file names no subsystems; reactions are grouped by the subsystem or pathway that their identifiers have in BiGG, VMH, KEGG or MetaCyc, so a group may be only a fragment of its pathway.

1. 5,10-methylenetetrahydrofolate:NADP+ oxidoreductase (rxn00907_c0), EC 1.5.1.5
   NADP + 5-10-Methylenetetrahydrofolate <-> 5-10-Methenyltetrahydrofolate + NADPH  (cytosol)
   Genes: WP_066040608.1

2. 5,10-Methenyltetrahydrofolate 5-hydrolase(decyclizing) (rxn01211_c0), EC 3.5.4.9
   H2O + 5-10-Methenyltetrahydrofolate <-> H+ + 10-Formyltetrahydrofolate  (cytosol)
   Genes: WP_066040608.1

3. 5-Formiminotetrahydrofolate ammonia-lyase (cyclizing) (rxn01654_c0), EC 4.3.1.4
   NH3 + 5-10-Methenyltetrahydrofolate -> 5-Formiminotetrahydrofolate + 2 H+  (cytosol)
   Genes: WP_066041672.1

4. rxn03005 (rxn03005_c0), EC 2.1.2.2
   N-Formyl-GAR + 2 H+ + Tetrahydrofolate <-> GAR + H2O + 5-10-Methenyltetrahydrofolate  (cytosol)
   Genes: WP_082713269.1

5. S-Aminomethyldihydrolipoylprotein:(6S)-tetrahydrofolate aminomethyltransferase (ammonia-forming) (rxn01652_c0), EC 2.1.2.10
   H2O + 5-10-Methenyltetrahydrofolate <-> H+ + 5-Formyltetrahydrofolate  (cytosol)
   Genes: WP_066041409.1

6. 5-Formyltetrahydrofolate cyclo-ligase (ADP-forming) (rxn01653_c0), EC 6.3.3.2
   5-Formyltetrahydrofolate + ATP -> ADP + Phosphate + 5-10-Methenyltetrahydrofolate  (cytosol)
   Genes: WP_066040541.1

7. Formate:tetrahydrofolate ligase (ADP-forming) (rxn00690_c0), EC 6.3.4.3
   ATP + Formate + Tetrahydrofolate -> ADP + Phosphate + 10-Formyltetrahydrofolate  (cytosol)
   Genes: WP_066042052.1

8. 5,6,7,8-Tetrahydrofolate:NADP+ oxidoreductase (rxn00686_c0), EC 1.5.1.3
   NADP + Tetrahydrofolate <-> NADPH + H+ + Dihydrofolate  (cytosol)
   Genes: WP_066042623.1

9. Dihydrofolate:NADP+ oxidoreductase (rxn01602_c0), EC 1.5.1.3
   Dihydrofolate + NADP <-> Folate + NADPH + H+  (cytosol)
   Genes: WP_066042623.1

10. 5-methyltetrahydrofolate:NAD+ oxidoreductase (rxn04954_c0), EC 1.5.1.20
   NADH + H+ + 5-10-Methylenetetrahydrofolate -> NAD + 5-Methyltetrahydrofolate  (cytosol)

Genes: WP_066040608.1, WP_066041672.1, WP_066040541.1, WP_066042052.1, WP_082713269.1, WP_066041409.1, WP_066042623.1